1285.5 (emmamglass/ProbioticsAndWomensHealth): D-Arginine and D-ornithine metabolism
Organism: Staphylococcus intermedius
3 reactions and 2 genes.
The model file names no subsystems; reactions are grouped by the subsystem or pathway that their identifiers have in BiGG, VMH, KEGG or MetaCyc, so a group may be only a fragment of its pathway.
Identifiers like ssd:SPSINT_1517 are KEGG genes, often of other species, which seem to stand in for this genome's matching genes.

1. D-Arginine:2-oxoglutarate aminotransferase (rxn06281_c), EC 2.6.1.21
   D-Arginine + 2-Oxo acid <=> 2-Oxo-5-guanidinopentanoate + D-Amino acid  (cytosol)
   Genes: ssd:SPSINT_1517

2. D-Ornithine:2-oxoglutarate aminotransferase (rxn06168_c), EC 2.6.1.21
   D-Ornithine + 2-Oxo acid <=> 2-Oxo-5-aminovalerate + D-Amino acid  (cytosol)
   Genes: ssd:SPSINT_1517

3. Ornithine Racemase (rxn00472_c), EC 5.1.1.10, 5.1.1.12, 5.1.1.9
   Ornithine <=> D-Ornithine  (cytosol)
   Genes: ssd:SPSINT_1840

Genes: ssd:SPSINT_1517, ssd:SPSINT_1840